AGORA2 Acidaminococcus sp D21: Purine synthesis
Organism: Acidaminococcus sp D21
11 reactions and 10 genes.

1. adenylsuccinate lyase, EC 4.3.2.2
   N6-(1,2-Dicarboxyethyl)-AMP ⇌ AMP + Fumarate  (cytosol)
   Genes: 563191.3.peg.570
   Rhea 16856; KEGG R01083; MetaNetX MNXR95493

2. adenylosuccinate lyase, EC 4.3.2.2
   (S)-2-[5-Amino-1-(5-phospho-D-ribosyl)imidazole-4-carboxamido]succinate ⇌ 5-Amino-1-(5-Phospho-D-ribosyl)imidazole-4-carboxamide + Fumarate  (cytosol)
   Genes: 563191.3.peg.570
   MetaNetX MNXR95494

3. Phosphoribosylaminoimidazolecarboxamide Formyltransferase, EC 2.1.2.3
   10-Formyltetrahydrofolate + 5-Amino-1-(5-Phospho-D-ribosyl)imidazole-4-carboxamide ⇌ 5-Formamido-1-(5-phospho-D-ribosyl)imidazole-4-carboxamide + 5,6,7,8-Tetrahydrofolate  (cytosol)
   Genes: 563191.3.1258_12.peg or 563191.3.1720_12.peg
   Rhea 22195; KEGG R04560; MetaNetX MNXR95639

4. IMP Cyclohydrolase, EC 2.1.2.3, 3.5.4.10
   H2O + IMP ⇌ 5-Formamido-1-(5-phospho-D-ribosyl)imidazole-4-carboxamide  (cytosol)
   Genes: 563191.3.1720_12.peg
   Rhea 18448; KEGG R01127; MetaNetX MNXR100783

5. Glutamine Phosphoribosyldiphosphate Amidotransferase, EC 2.4.2.14
   L-glutamine + H2O + 5-Phospho-alpha-D-ribose 1-diphosphate → L-glutamate + Diphosphate + 5-Phospho-beta-D-ribosylamine  (cytosol)
   Genes: 563191.3.1723.peg
   Rhea 14908; KEGG R01072; MetaNetX MNXR100287

6. phosphoribosylglycinamide synthetase, EC 6.3.4.13
   ATP + Glycine + 5-Phospho-beta-D-ribosylamine → ADP + N1-(5-Phospho-D-ribosyl)glycinamide + H+ + phosphate  (cytosol)
   Genes: 563191.3.1719.peg
   MetaNetX MNXR69784

7. phosphoribosylglycinamide formyltransferase, irreversible, EC 2.1.2.2
   10-Formyltetrahydrofolate + N1-(5-Phospho-D-ribosyl)glycinamide → N2-Formyl-N1-(5-phospho-D-ribosyl)glycinamide + H+ + 5,6,7,8-Tetrahydrofolate  (cytosol)
   Genes: 563191.3.1721_3.peg
   MetaNetX MNXR2551

8. Phosphoribosylformylglycinamidine Synthase, EC 6.3.5.3
   ATP + N2-Formyl-N1-(5-phospho-D-ribosyl)glycinamide + L-glutamine + H2O → ADP + 2-(Formamido)-N1-(5-phospho-D-ribosyl)acetamidine + L-glutamate + H+ + phosphate  (cytosol)
   Genes: 563191.3.212_5_6.peg or 563191.3.212_5_6.peg
   MetaNetX MNXR103165

9. phosphoribosylaminoimidazole synthase, EC 6.3.3.1
   ATP + 2-(Formamido)-N1-(5-phospho-D-ribosyl)acetamidine → ADP + 5-amino-1-(5-phospho-D-ribosyl)imidazole + 2 H+ + phosphate  (cytosol)
   Genes: 563191.3.1722_8.peg
   MetaNetX MNXR103157

10. Phosphoribosylaminoimidazole carboxylase, EC 4.1.1.21
   5-amino-1-(5-phospho-D-ribosyl)imidazole + ATP + Bicarbonate → 5-amino-1-(5-phospho-D-ribosyl)imidazole-4-carboxylate + ADP + H+ + phosphate  (cytosol)
   Genes: 563191.3.1724_22.peg
   MetaNetX MNXR79878

11. phosphoribosylaminoimidazolesuccinocarboxamide synthase, EC 6.3.2.6
   5-amino-1-(5-phospho-D-ribosyl)imidazole-4-carboxylate + L-aspartate + ATP → (S)-2-[5-Amino-1-(5-phospho-D-ribosyl)imidazole-4-carboxamido]succinate + ADP + H+ + phosphate  (cytosol)
   Genes: 563191.3.1076_10.peg
   MetaNetX MNXR103158

Genes: 563191.3.peg.570, 563191.3.1258_12.peg, 563191.3.1720_12.peg, 563191.3.1724_22.peg, 563191.3.1721_3.peg, 563191.3.1723.peg, 563191.3.1719.peg, 563191.3.1722_8.peg, 563191.3.1076_10.peg, 563191.3.212_5_6.peg